superpathway of hexuronide and hexuronate degradation in an organism or community that the file does not name
Subsystem of metaCyc (sthiele/pyasp), a genome-scale metabolic model of an organism or community that the file does not name. It holds 8 reactions.
The model file names no subsystems; reactions are grouped by the subsystem or pathway that their identifiers have in BiGG, VMH, KEGG or MetaCyc, so a group may be only a fragment of its pathway.

1. D-Altronate:NAD+ 3-oxidoreductase
   NAD+: C21H26N7O14P2 + D-altronate: C6H11O7 ⇌ H+: H + NADH: C21H27N7O14P2 + D-tagaturonate: C6H9O7  (CCO-CYTOSOL)

2. D-Galacturonate ketol-isomerase
   D-galacturonate: C6H9O7 ⇌ D-tagaturonate: C6H9O7  (CCO-CYTOSOL)

3. D-mannonate dehydrogenase
   NAD+: C21H26N7O14P2 + D-mannonate: C6H11O7 ⇌ D-fructuronate: C6H9O7 + H+: H + NADH: C21H27N7O14P2  (CCO-CYTOSOL)

4. D-glucuronate aldose-ketose-isomerase
   D-glucuronate: C6H9O7 ⇌ D-fructuronate: C6H9O7  (CCO-CYTOSOL)

5. ATP:2-dehydro-3-deoxy-D-gluconate 6-phosphotransferase
   2-dehydro-3-deoxy-D-gluconate: C6H9O6 + ATP: C10H13N5O13P3 ⇌ 2 H+: H + 2-dehydro-3-deoxy-D-gluconate-6-phosphate: C6H8O9P + ADP: C10H12N5O10P2  (CCO-CYTOSOL)

6. D-Altronate hydro-lyase
   D-altronate: C6H11O7 ⇌ H2O: H2O + 2-dehydro-3-deoxy-D-gluconate: C6H9O6  (CCO-CYTOSOL)

7. beta-D-glucuronoside glucuronosohydrolase
   a beta-D-glucuronoside: C6H8O7R + H2O: H2O ⇌ D-glucuronate: C6H9O7 + an alcohol: HOR  (CCO-CYTOSOL)

8. D-mannonate hydro-lyase
   D-mannonate: C6H11O7 ⇌ H2O: H2O + 2-dehydro-3-deoxy-D-gluconate: C6H9O6  (CCO-CYTOSOL)